One subsystem of Generated by homology with MetaCyc database (JunGeng/Microbiota-D3), a genome-scale metabolic model of Granulicatella elegans ATCC 700633: 3 reactions and 3 genes.

reaction | equation | compartment | EC | gene rule | PMID
fructokinase;ATP:D-fructose 6-phosphotransferase;manno(fructo)kinase | ATP + beta-D-fructofuranose → ADP + beta-D-fructofuranose 6-phosphate + H+ | system | 2.7.1.4 | WP_006703928.1 | -
phosphohexose isomerase;phosphoglucose isomerase;glucose-6-phosphate isomerase;Glucose-6-phosphate isomerase;glucose 6-phosphate isomerase | D-glucose-6-phosphate ⇌ beta-D-fructofuranose 6-phosphate | system | 5.3.1.9 | WP_006702337.1 | -
phosphoglucomutase;alpha-phosphoglucomutase | alpha-D-glucopyranose 1-phosphate ⇌ D-glucose-6-phosphate | system | 5.4.2.2 | WP_006703942.1 | -

Subsystem: sucrose degradation IV (sucrose phosphorylase)